A KEGG organism pathway
Organism: Gluconobacter oxydans DSM 3504 (Prokaryotes > Bacteria > Alphaproteobacteria > Gluconobacter)
Projected from a reference pathway through KEGG orthologs, so not all of it need apply to this organism.

Genes:
  cysE (GLS_c08340): serine acetyltransferase CysE [K00640; EC 2.3.1.30]

The pathway described above: Exopolysaccharide biosynthesis - Gluconobacter oxydans DSM 3504
KEGG pathway goy00543
Class: Metabolism > Glycan biosynthesis and metabolism
